Cardiolipin Biosynthesis CL(15:0/a-17:0/i-21:0/i-24:0) (SMP0300820)

Organism: Mus musculus
Category: Metabolite Pathway / Metabolic

Description
Cardiolipin (CL) is an important component of the inner mitochondrial membrane where it constitutes about 20% of the total lipid composition. It is essential for the optimal function of numerous enzymes that are involved in mitochondrial energy metabolism (Wikipedia). Cardiolipin biosynthesis occurs mainly in the mitochondria, but there also exists an alternative synthesis route for CDP-diacylglycerol that takes place in the endoplasmic reticulum. This second route may supplement this pathway. All membrane-localized enzymes are coloured dark green in the image. First, dihydroxyacetone phosphate (or glycerone phosphate) from glycolysis is used by the cytosolic enzyme glycerol-3-phosphate dehydrogenase [NAD(+)] to synthesize sn-glycerol 3-phosphate. Second, the mitochondrial outer membrane enzyme glycerol-3-phosphate acyltransferase esterifies an acyl-group to the sn-1 position of sn-glycerol 3-phosphate to form 1-acyl-sn-glycerol 3-phosphate (lysophosphatidic acid or LPA). Third, the enzyme 1-acyl-sn-glycerol-3-phosphate acyltransferase converts LPA into phosphatidic acid (PA or 1,2-diacyl-sn-glycerol 3-phosphate) by esterifying an acyl-group to the sn-2 position of the glycerol backbone. PA is then transferred to the inner mitochondrial membrane to continue cardiolipin synthesis. Fourth, magnesium-dependent phosphatidate cytidylyltransferase catalyzes the conversion of PA into CDP-diacylglycerol. Fifth, CDP-diacylglycerol--glycerol-3-phosphate 3-phosphatidyltransferase synthesizes phosphatidylglycerophosphate (PGP). Sixth, phosphatidylglycerophosphatase and protein-tyrosine phosphatase dephosphorylates PGP to form phosphatidylglycerol (PG). Last, cardiolipin synthase catalyzes the synthesis of cardiolipin by transferring a phosphatidyl group from a second CDP-diacylglycerol to PG. It requires a divalent metal cation cofactor.

References
PMID 3027100, PMID 3755721, PMID 3015943, PMID 1721057, PMID 16682971, PMID 16141072